A KEGG organism pathway
Organism: Treponema pallidum subsp. pallidum Sea 81-4 (Prokaryotes > Bacteria > Spirochaetota > Treponema)
Genes are placed on KEGG's reference pathway by orthology. The organism may not use every step.
Only part of this genome's gene assignments is listed here.

Reaction sequence 1
1) beta-D-Glucose 6-phosphate <=> D-Glucono-1,5-lactone 6-phosphate. beta-D-Glucose 6-phosphate + NADP+ <=> D-Glucono-1,5-lactone 6-phosphate + NADPH + H+ (R02736, EC 1.1.1.363, 1.1.1.49). Catalysed by glucose-6-phosphate 1-dehydrogenase: TPSea814_000478. Alternatively: beta-D-Glucose 6-phosphate + NAD+ <=> D-Glucono-1,5-lactone 6-phosphate + NADH + H+ (R10907, EC 1.1.1.363). Catalysed by glucose-6-phosphate 1-dehydrogenase: TPSea814_000478.
2) D-Glucono-1,5-lactone 6-phosphate <=> 6-Phospho-D-gluconate. D-Glucono-1,5-lactone 6-phosphate + H2O <=> 6-Phospho-D-gluconate (R02035, EC 3.1.1.31). Catalysed by 6-phosphogluconolactonase: TPSea814_000477.
3) 6-Phospho-D-gluconate <=> D-Ribulose 5-phosphate. 6-Phospho-D-gluconate + NADP+ <=> D-Ribulose 5-phosphate + CO2 + NADPH + H+ (R01528, EC 1.1.1.44). Catalysed by 6-phosphogluconate dehydrogenase: TPSea814_000331. Alternatively: 6-Phospho-D-gluconate + NAD+ <=> D-Ribulose 5-phosphate + CO2 + NADH + H+ (R10221, EC 1.1.1.343). Catalysed by 6-phosphogluconate dehydrogenase: TPSea814_000331.

Reaction sequence 2
1) Acetyl-CoA <=> Acetyl phosphate. Acetyl-CoA + Orthophosphate <=> CoA + Acetyl phosphate (R00230, EC 2.3.1.8). Catalysed by phosphate acetyltransferase: TPSea814_000094.
2) Acetyl phosphate <=> Acetate. ATP + Acetate <=> ADP + Acetyl phosphate (R00315, EC 2.7.2.1). Catalysed by acetate kinase: TPSea814_000476.

Reaction sequence 3 (genes listed for only part of it)
1) beta-D-Glucose 6-phosphate <=> D-Glucono-1,5-lactone 6-phosphate. Reaction R02736 (TPSea814_000478), as in step 1 of reaction sequence 1. Alternatively: Reaction R10907 (TPSea814_000478), as in step 1 of reaction sequence 1.
2) D-Glucono-1,5-lactone 6-phosphate <=> 6-Phospho-D-gluconate. Reaction R02035 (TPSea814_000477), as in step 2 of reaction sequence 1.
3) 6-Phospho-D-gluconate <=> D-Ribulose 5-phosphate. Reaction R01528 (TPSea814_000331), as in step 3 of reaction sequence 1. Alternatively: Reaction R10221 (TPSea814_000331), as in step 3 of reaction sequence 1.
4) D-Ribulose 5-phosphate <=> D-Xylulose 5-phosphate (R01529, EC 5.1.3.1). Catalysed by ribulose-phosphate 3-epimerase: TPSea814_000945.
5) From the product of step 3: D-Ribulose 5-phosphate <=> D-Ribose 5-phosphate. D-Ribose 5-phosphate <=> D-Ribulose 5-phosphate (R01056, EC 5.3.1.6). Catalysed by ribose 5-phosphate isomerase A: TPSea814_000616.
6) D-Ribose 5-phosphate + D-Xylulose 5-phosphate <=> Sedoheptulose 7-phosphate + D-Glyceraldehyde 3-phosphate. Sedoheptulose 7-phosphate + D-Glyceraldehyde 3-phosphate <=> D-Ribose 5-phosphate + D-Xylulose 5-phosphate (R01641, EC 2.2.1.1). Catalysed by transketolase: TPSea814_000560.
7) Sedoheptulose 7-phosphate + D-Glyceraldehyde 3-phosphate <=> D-Erythrose 4-phosphate + D-Fructose 6-phosphate. Reaction R08575.
8) D-Erythrose 4-phosphate + D-Xylulose 5-phosphate <=> D-Fructose 6-phosphate + D-Glyceraldehyde 3-phosphate. D-Fructose 6-phosphate + D-Glyceraldehyde 3-phosphate <=> D-Erythrose 4-phosphate + D-Xylulose 5-phosphate (R01067, EC 2.2.1.1). Catalysed by transketolase: TPSea814_000560.
9) D-Fructose 6-phosphate <=> alpha-D-Glucose 6-phosphate. alpha-D-Glucose 6-phosphate <=> D-Fructose 6-phosphate (R13199, EC 5.3.1.9). Catalysed by glucose-6-phosphate isomerase: pgi (TPSea814_000475).
10) alpha-D-Glucose 6-phosphate <=> beta-D-Glucose 6-phosphate (R02739, EC 5.3.1.9). Catalysed by glucose-6-phosphate isomerase: pgi.

Reaction sequence 4 (genes listed for only part of it)
1) CO2 + D-Ribulose 1,5-bisphosphate <=> 3-Phospho-D-glycerate. Reaction R00024.
2) 3-Phospho-D-glycerate <=> 3-Phospho-D-glyceroyl phosphate. ATP + 3-Phospho-D-glycerate <=> ADP + 3-Phospho-D-glyceroyl phosphate (R01512, EC 2.7.2.3). Catalysed by phosphoglycerate kinase: pgk (TPSea814_000538).
3) 3-Phospho-D-glyceroyl phosphate <=> D-Glyceraldehyde 3-phosphate. D-Glyceraldehyde 3-phosphate + Orthophosphate + NAD+ <=> 3-Phospho-D-glyceroyl phosphate + NADH + H+ (R01061, EC 1.2.1.12). Catalysed by glyceraldehyde 3-phosphate dehydrogenase (phosphorylating): TPSea814_000844.
4) D-Glyceraldehyde 3-phosphate <=> Glycerone phosphate (R01015, EC 5.3.1.1). Catalysed by triosephosphate isomerase (TIM): tpiA (TPSea814_000537).
5) D-Glyceraldehyde 3-phosphate + Glycerone phosphate <=> D-Fructose 1,6-bisphosphate. D-Fructose 1,6-bisphosphate <=> Glycerone phosphate + D-Glyceraldehyde 3-phosphate (R01068, EC 4.1.2.13). Catalysed by fructose-bisphosphate aldolase, class II: TPSea814_000662.
6) D-Fructose 1,6-bisphosphate <=> D-Fructose 6-phosphate. Reaction R00762.
7) D-Fructose 6-phosphate + D-Glyceraldehyde 3-phosphate <=> D-Erythrose 4-phosphate + D-Xylulose 5-phosphate. Reaction R01067 (TPSea814_000560), as in step 8 of reaction sequence 3.
8) D-Erythrose 4-phosphate + Glycerone phosphate <=> Sedoheptulose 1,7-bisphosphate. Sedoheptulose 1,7-bisphosphate <=> Glycerone phosphate + D-Erythrose 4-phosphate (R01829, EC 4.1.2.13). Catalysed by fructose-bisphosphate aldolase, class II: TPSea814_000662.
9) From the product of step 7: D-Erythrose 4-phosphate + D-Fructose 6-phosphate <=> Sedoheptulose 7-phosphate + D-Glyceraldehyde 3-phosphate. Reaction R08575.
10) From the product of step 8: Sedoheptulose 1,7-bisphosphate <=> Sedoheptulose 7-phosphate. Reaction R01845.
11) Sedoheptulose 7-phosphate + D-Glyceraldehyde 3-phosphate <=> D-Ribose 5-phosphate + D-Xylulose 5-phosphate. Reaction R01641 (TPSea814_000560), as in step 6 of reaction sequence 3.
12) D-Ribose 5-phosphate <=> D-Ribulose 5-phosphate. Reaction R01056 (TPSea814_000616), as in step 5 of reaction sequence 3.
13) From the product of step 11: D-Xylulose 5-phosphate <=> D-Ribulose 5-phosphate. Reaction R01529 (TPSea814_000945), as in step 4 of reaction sequence 3.
14) D-Ribulose 5-phosphate <=> D-Ribulose 1,5-bisphosphate. Reaction R01523.

Further reactions
- Acetyl-CoA <=> Pyruvate. 2 Reduced ferredoxin + Acetyl-CoA + CO2 + 2 H+ <=> 2 Oxidized ferredoxin + Pyruvate + CoA (R01196, EC 1.2.7.1). Catalysed by pyruvate-ferredoxin/flavodoxin oxidoreductase: TPSea814_000939.
- Acetyl-CoA <=> Pyruvate. Pyruvate + CoA + Oxidized flavodoxin <=> Acetyl-CoA + CO2 + Reduced flavodoxin (R10866, EC 1.2.8.1). Catalysed by pyruvate-ferredoxin/flavodoxin oxidoreductase: TPSea814_000939.
- Pyruvate <=> Phosphoenolpyruvate. ATP + Pyruvate + Orthophosphate <=> AMP + Phosphoenolpyruvate + Diphosphate (R00206, EC 2.7.9.1). Catalysed by pyruvate, orthophosphate dikinase: TPSea814_000746.
- 2-Oxoglutarate <=> L-Glutamate. L-Glutamate + NADP+ + H2O <=> 2-Oxoglutarate + Ammonia + NADPH + H+ (R00248, EC 1.4.1.13). Catalysed by glutamate synthase (NADPH) small chain: TPSea814_000735.
- Glycine <=> L-Serine. 5,10-Methylenetetrahydrofolate + Glycine + H2O <=> Tetrahydrofolate + L-Serine (R00945, EC 2.1.2.1). Catalysed by glycine hydroxymethyltransferase: TPSea814_000329.
- 2-Phospho-D-glycerate <=> Phosphoenolpyruvate. 2-Phospho-D-glycerate <=> Phosphoenolpyruvate + H2O (R00658, EC 4.2.1.11). Catalysed by enolase 1/2/3: eno (TPSea814_000817).
- 10-Formyltetrahydrofolate <=> 5,10-Methenyltetrahydrofolate. 5,10-Methenyltetrahydrofolate + H2O <=> 10-Formyltetrahydrofolate + H+ (R01655, EC 3.5.4.9). Catalysed by methylenetetrahydrofolate dehydrogenase (NADP+) / methenyltetrahydrofolate cyclohydrolase: TPSea814_000732.
- 5,10-Methenyltetrahydrofolate <=> 5,10-Methylenetetrahydrofolate. 5,10-Methylenetetrahydrofolate + NADP+ <=> 5,10-Methenyltetrahydrofolate + NADPH (R01220, EC 1.5.1.5). Catalysed by methylenetetrahydrofolate dehydrogenase (NADP+) / methenyltetrahydrofolate cyclohydrolase: TPSea814_000732.
- 2-Dehydro-3-deoxy-6-phospho-D-gluconate <=> Pyruvate + D-Glyceraldehyde 3-phosphate. 2-Dehydro-3-deoxy-6-phospho-D-gluconate <=> D-Glyceraldehyde 3-phosphate + Pyruvate (R05605, EC 4.1.2.14). Catalysed by 2-dehydro-3-deoxyphosphogluconate aldolase / (4S)-4-hydroxy-2-oxoglutarate aldolase: TPSea814_000568.
- D-Fructose 6-phosphate <=> D-Fructose 1,6-bisphosphate. ATP + D-Fructose 6-phosphate <=> ADP + D-Fructose 1,6-bisphosphate (R00756, EC 2.7.1.11). Catalysed by 6-phosphofructokinase 1: TPSea814_000108.
- Oxaloacetate <=> Phosphoenolpyruvate. GTP + Oxaloacetate <=> GDP + Phosphoenolpyruvate + CO2 (R00431, EC 4.1.1.32). Catalysed by phosphoenolpyruvate carboxykinase (GTP): TPSea814_000122.
- Oxaloacetate <=> Phosphoenolpyruvate. ITP + Oxaloacetate <=> IDP + Phosphoenolpyruvate + CO2 (R00726, EC 4.1.1.32). Catalysed by phosphoenolpyruvate carboxykinase (GTP): TPSea814_000122.
- L-Glutamate <=> L-Glutamine. 2 L-Glutamate + NADP+ <=> L-Glutamine + 2-Oxoglutarate + NADPH + H+ (R00114, EC 1.4.1.13). Catalysed by glutamate synthase (NADPH) small chain: TPSea814_000735.
- L-Glutamate <=> L-Glutamyl-tRNA(Glu). tRNA(Glu) + L-Glutamate + ATP <=> L-Glutamyl-tRNA(Glu) + Diphosphate + AMP (R05578, EC 6.1.1.17). Catalysed by glutamyl-tRNA synthetase: gltX (TPSea814_000673).
- D-Fructose 6-phosphate <=> D-Fructose 1,6-bisphosphate. Diphosphate + D-Fructose 6-phosphate <=> Orthophosphate + D-Fructose 1,6-bisphosphate (R00764, EC 2.7.1.90). Catalysed by diphosphate-dependent phosphofructokinase: TPSea814_000542.
- D-Ribose 5-phosphate <=> 5-Phospho-alpha-D-ribose 1-diphosphate. ATP + D-Ribose 5-phosphate <=> AMP + 5-Phospho-alpha-D-ribose 1-diphosphate (R01049, EC 2.7.6.1). Catalysed by ribose-phosphate pyrophosphokinase: TPSea814_000294.
- Glutaconyl-1-CoA <=> Crotonoyl-CoA. Glutaconyl-1-CoA <=> Crotonoyl-CoA + CO2 (R03028, EC 1.3.8.6, 7.2.4.5). Catalysed by carboxybiotin decarboxylase: TPSea814_000057.
- L-Serine <=> 5,10-Methylenetetrahydromethanopterin. L-Serine + 5,6,7,8-Tetrahydromethanopterin <=> 5,10-Methylenetetrahydromethanopterin + Glycine + H2O (R09099, EC 2.1.2.1). Catalysed by glycine hydroxymethyltransferase: TPSea814_000329.
- 2-Phospho-D-glycerate <=> 3-Phospho-D-glycerate (R01518, EC 5.4.2.11). Catalysed by 2,3-bisphosphoglycerate-dependent phosphoglycerate mutase: gpmA (TPSea814_000168).
- alpha-D-Glucose 6-phosphate <=> beta-D-Fructose 6-phosphate (R02740, EC 5.3.1.9). Catalysed by glucose-6-phosphate isomerase: pgi.
- Xanthine <=> Urate. Xanthine + NAD+ + H2O <=> Urate + NADH + H+ (R02103, EC 1.17.1.4). Catalysed by xanthine dehydrogenase large subunit: TPSea814_000079.
- 3'-Phosphoadenylyl sulfate <=> Adenylyl sulfate. 3'-Phosphoadenylyl sulfate + H2O <=> Adenylyl sulfate + Orthophosphate (R00508, EC 3.1.3.7). Catalysed by bifunctional oligoribonuclease and PAP phosphatase NrnA: TPSea814_000436.
- (R)-Lactate <=> Pyruvate. (R)-Lactate + NAD+ <=> Pyruvate + NADH + H+ (R00704, EC 1.1.1.28). Catalysed by D-lactate dehydrogenase: TPSea814_0000037.
- D-Fructose 1-phosphate <=> Glycerone phosphate. D-Fructose 1-phosphate <=> Glycerone phosphate + D-Glyceraldehyde (R02568, EC 4.1.2.13). Catalysed by fructose-bisphosphate aldolase, class II: TPSea814_000662.
- beta-D-Glucose <=> beta-D-Glucose 6-phosphate. ATP + beta-D-Glucose <=> ADP + beta-D-Glucose 6-phosphate (R01600, EC 2.7.1.1). Catalysed by hexokinase: TPSea814_000505.
- alpha-D-Glucose <=> alpha-D-Glucose 6-phosphate. ATP + alpha-D-Glucose <=> ADP + alpha-D-Glucose 6-phosphate (R01786, EC 2.7.1.1). Catalysed by hexokinase: TPSea814_000505.
- D-Glucose 1-phosphate <=> alpha-D-Glucose 6-phosphate (R00959, EC 5.4.2.2). Catalysed by phosphoglucomutase: TPSea814_000642.
- (4R,7R)-4-Isopropenyl-7-methyl-2-oxo-oxepanone <=> (3R)-6-Hydroxy-3-isopropenyl-heptanoate. (4R,7R)-4-Isopropenyl-7-methyl-2-oxo-oxepanone + H2O <=> (3R)-6-Hydroxy-3-isopropenyl-heptanoate (R06390, EC 3.1.1.83). Catalysed by epsilon-lactone hydrolase: TPSea814_000935.
- epsilon-Caprolactone <=> 6-Hydroxyhexanoic acid. epsilon-Caprolactone + H2O <=> 6-Hydroxyhexanoic acid (R03751, EC 3.1.1.83). Catalysed by epsilon-lactone hydrolase: TPSea814_000935.
- (4S,7R)-4-Isopropenyl-7-methyl-2-oxo-oxepanone <=> (3S)-6-Hydroxy-3-isopropenyl-heptanoate. (4S,7R)-4-Isopropenyl-7-methyl-2-oxo-oxepanone + H2O <=> (3S)-6-Hydroxy-3-isopropenyl-heptanoate (R06392, EC 3.1.1.83). Catalysed by epsilon-lactone hydrolase: TPSea814_000935.

The pathway described above: Microbial metabolism in diverse environments - Treponema pallidum subsp. pallidum Sea 81-4
KEGG pathway tpas01120
Class: Pathway map

Modules complete in this genome
- Pentose phosphate pathway, oxidative phase, glucose-6P => ribulose-5P (M00006)
- Phosphate acetyltransferase-acetate kinase pathway, acetyl-CoA => acetate (M00579)

Related pathways
- Glycolysis / Gluconeogenesis; Citrate cycle (TCA cycle); Pentose phosphate pathway; Fructose and mannose metabolism; Purine metabolism; Glycine, serine and threonine metabolism; Lysine biosynthesis; Pyruvate metabolism; Glyoxylate and dicarboxylate metabolism; Methane metabolism; Carbon fixation by Calvin cycle; Other carbon fixation pathways; Vitamin B6 metabolism; Nicotinate and nicotinamide metabolism; Limonene degradation
